1682.258 (emmamglass/ProbioticsAndWomensHealth): Glycerolipid metabolism
Organism: Bifidobacterium longum subsp. infantis
7 reactions and 12 genes.
The model file names no subsystems; reactions are grouped by the subsystem or pathway that their identifiers have in BiGG, VMH, KEGG or MetaCyc, so a group may be only a fragment of its pathway.
The model names genes by KEGG entries, such as orn:DV701_17895. These are probably homologs, not this organism's own genes.

1. Phosphatidylglycerol:Membrane-Derived-Oligosaccharide-D-Glucose Glycerophosphotransferase, EC 2.7.8.20
   Diglucosyl-diacylglycerol + Phosphatidylglycerol <-> Glycerophosphoglycoglycerolipid + 1,2-Diacyl-sn-glycerol  (cytosol)
   Genes: orn:DV701_17895

2. UDPglucose:1,2-diacylglycerol 3-D-glucosyltransferase, EC 2.4.1.157, 2.4.1.336
   UDP-glucose + 1,2-Diacyl-sn-glycerol <-> Glcbeta1->3acyl2Gro + UDP  (cytosol)
   Genes: bll:BLJ_1637 or tnr:Thena_0183

3. ATP:1,2-diacylglycerol 3-phosphotransferase, EC 2.7.1.107
   ATP + 1,2-Diacyl-sn-glycerol <-> 1,2-diacyl-sn-glycerol 3-phosphate + ADP + H+  (cytosol)
   Genes: bdn:BBDE_0205 or apr:Apre_0330 or bpsc:BBPC_0383

4. Digalactosyl-diacylglycerol galactohydrolase, EC 3.2.1.22
   2,3-Di-O-acyl-1-O-(6-O-alpha-D-galactosyl-beta-D-galactosyl)-D- glycerol + H2O <-> MGDG + alpha-D-Galactose  (cytosol)
   Genes: blg:BIL_20090

5. Sn-Glycerol-3-Phosphate Phosphohydrolase, EC 3.1.3.21
   Glycerol-3-phosphate + H2O -> Glycerol + Phosphate  (cytosol)
   Genes: blf:BLIF_0588 or goq:ACH46_11765 or vpn:A21D_00453

6. Monoacylglycerol Acylhydrolase, EC 3.1.1.23, 3.1.1.79
   Glyceride + H2O <-> Carboxylic acid + H+ + Glycerol  (cytosol)
   Genes: tra:Trad_1870

7. D-Glyceraldehyde:Nad+ Oxidoreductase, EC 1.2.1.3
   H2O + NAD + D-Glyceraldehyde -> NADH + 2 H+ + Glycerate  (cytosol)
   Genes: bln:Blon_1961